One subsystem of P. pastoris model iMT1026 v3 (27410/group-assignment-2021-group-8-malonic-acid-in-k-phaffii), a genome-scale metabolic model of Komagataella phaffii GS115: 19 reactions and 11 genes.

1. formimidoyltransferase cyclodeaminase, EC 4.3.1.4
   2 H+ + 5-Formiminotetrahydrofolate ⇌ Ammonium + 5,10-Methenyltetrahydrofolate  (cytosol)

2. allantoinase, reversible reaction, EC 3.5.2.5
   H2O + Allantoin ⇌ H+ + Allantoate  (cytosol)
   Genes: PAS_chr1-3_0023

3. Allantoate amidinohydrolase, reversible, EC 3.5.3.4
   H2O + Allantoate ⇌ (-)-Ureidoglycolate + Urea  (cytosol)
   Genes: PAS_chr2-1_0749

4. Ureidoglycolate hydrolase, EC 3.5.3.19
   H2O + 2 H+ + (-)-Ureidoglycolate ⇌ CO2 + 2 Ammonium + Glyoxylate  (cytosol)
   Genes: PAS_chr2-1_0292

5. ATP phosphoribosyltransferase, EC 2.4.2.17
   ATP + 5-Phospho-alpha-D-ribose 1-diphosphate → Diphosphate + 1-(5-Phosphoribosyl)-ATP  (cytosol)
   Genes: PAS_chr1-4_0234

6. phosphoribosyl-ATP pyrophosphatase, EC 3.6.1.31
   H2O + 1-(5-Phosphoribosyl)-ATP → Diphosphate + H+ + 1-(5-Phosphoribosyl)-AMP  (cytosol)
   Genes: PAS_chr1-4_0160

7. phosphoribosyl-AMP cyclohydrolase, EC 3.5.4.19
   H2O + 1-(5-Phosphoribosyl)-AMP → 1-(5-Phosphoribosyl)-5-[(5-phosphoribosylamino)methylideneamino]imidazole-4-carboxamide  (cytosol)
   Genes: PAS_chr1-4_0160

8. 1-(5-phosphoribosyl)-5-[(5-phosphoribosylamino)methylideneamino)imidazole-4-carboxamide isomerase (irreversible), EC 5.3.1.16
   1-(5-Phosphoribosyl)-5-[(5-phosphoribosylamino)methylideneamino]imidazole-4-carboxamide → 5-[(5-phospho-1-deoxyribulos-1-ylamino)methylideneamino]-1-(5-phosphoribosyl)imidazole-4-carboxamide  (cytosol)
   Genes: PAS_chr4_0343

9. Imidazole-glycerol-3-phosphate synthase, EC 2.4.2.-
   L-Glutamine + 5-[(5-phospho-1-deoxyribulos-1-ylamino)methylideneamino]-1-(5-phosphoribosyl)imidazole-4-carboxamide → H+ + L-Glutamate + D-erythro-1-(Imidazol-4-yl)glycerol 3-phosphate + 5-Amino-1-(5-Phospho-D-ribosyl)imidazole-4-carboxamide  (cytosol)
   Genes: PAS_chr4_0703

10. imidazoleglycerol-phosphate dehydratase, EC 4.2.1.19
   D-erythro-1-(Imidazol-4-yl)glycerol 3-phosphate → H2O + 3-(Imidazol-4-yl)-2-oxopropyl phosphate  (cytosol)
   Genes: PAS_chr3_0788

11. histidinol-phosphate transaminase, EC 2.6.1.9
   L-Glutamate + 3-(Imidazol-4-yl)-2-oxopropyl phosphate → 2-Oxoglutarate + L-Histidinol phosphate  (cytosol)
   Genes: PAS_chr2-1_0684

12. histidinol-phosphatase, EC 3.1.3.15
   H2O + L-Histidinol phosphate → Phosphate + L-Histidinol  (cytosol)
   Genes: PAS_chr1-1_0397

13. histidinol dehydrogenase (step 1), EC 1.1.1.23
   NAD+ + L-Histidinol → H+ + NADH + L-Histidinal  (cytosol)
   Genes: PAS_chr1-4_0160

14. histidinol dehydrogenase (step 2), EC 1.1.1.23
   H2O + NAD+ + L-Histidinal → 2 H+ + NADH + L-Histidine  (cytosol)
   Genes: PAS_chr1-4_0160

15. hnRNP arginine N-methyltransferase, EC 2.1.1.-
   S-Adenosyl-L-methionine + L-Histidine → H+ + S-Adenosyl-L-homocysteine + N(pai)-Methyl-L-histidine  (cytosol)
   Genes: PAS_chr1-3_0033

16. histidase, EC 4.3.1.3
   L-Histidine → Ammonium + Urocanate  (cytosol)

17. urocanase, EC 4.2.1.49
   H2O + Urocanate → 4-Imidazolone-5-propanoate  (cytosol)

18. imidazolonepropionase, EC 3.5.2.7
   H2O + 4-Imidazolone-5-propanoate → N-Formimino-L-glutamate  (cytosol)

19. Glutamate formimidoyltransferase, EC 2.1.2.5
   L-Glutamate + 5-Formiminotetrahydrofolate ⇌ Tetrahydrofolate + N-Formimino-L-glutamate  (cytosol)

Genes: PAS_chr1-3_0033, PAS_chr1-4_0160, PAS_chr2-1_0749, PAS_chr1-3_0023, PAS_chr1-4_0234, PAS_chr1-1_0397, PAS_chr2-1_0684, PAS_chr4_0703, PAS_chr3_0788, PAS_chr4_0343, PAS_chr2-1_0292

Subsystem: Histidine Metabolism